AGORA2 Clostridiaceae nov ERR2221146: Peptide metabolism
Organism: Clostridiaceae nov ERR2221146
18 reactions and 5 genes.

1. Hydrolysis of L-alanyl-L-aspartate (ALAASP1c), EC 3.4.11.23
   L-alanyl-L-aspartate + H2O <=> L-alanine + L-aspartate  (cytosol)
   Genes: (ERR2221146.contigs.RAST.CDS.3363 or ERR2221146.contigs.RAST.CDS.233) or ERR2221146.contigs.RAST.CDS.1388 or ERR2221146.contigs.RAST.CDS.3042 or ERR2221146.contigs.RAST.CDS.260

2. Hydrolysis of L-alanyl-L-glutamine (ALAGLN1c), EC 3.4.11.23
   L-alanyl-L-glutamine + H2O <=> L-alanine + L-glutamine  (cytosol)
   Genes: (ERR2221146.contigs.RAST.CDS.233 or ERR2221146.contigs.RAST.CDS.3363) or ERR2221146.contigs.RAST.CDS.1388 or ERR2221146.contigs.RAST.CDS.3042 or ERR2221146.contigs.RAST.CDS.260

3. Hydrolysis of L-alanyl-L-glutamate (ALAGLU1c), EC 3.4.11.23
   L-alanyl-L-glutamate + H2O <=> L-alanine + L-glutamate  (cytosol)
   Genes: (ERR2221146.contigs.RAST.CDS.233 or ERR2221146.contigs.RAST.CDS.3363) or ERR2221146.contigs.RAST.CDS.1388 or ERR2221146.contigs.RAST.CDS.3042 or ERR2221146.contigs.RAST.CDS.260

4. Hydrolysis of L-alanylglycine (ALAGLY1c), EC 3.4.11.23
   L-alanylglycine + H2O <=> L-alanine + Glycine  (cytosol)
   Genes: (ERR2221146.contigs.RAST.CDS.3363 or ERR2221146.contigs.RAST.CDS.233) or ERR2221146.contigs.RAST.CDS.1388 or ERR2221146.contigs.RAST.CDS.3042 or ERR2221146.contigs.RAST.CDS.260

5. Hydrolysis of L-alanyl-L-histidine (ALAHIS1c), EC 3.4.11.23
   L-alanyl-L-histidine + H2O <=> L-alanine + L-histidine  (cytosol)
   Genes: (ERR2221146.contigs.RAST.CDS.233 or ERR2221146.contigs.RAST.CDS.3363) or ERR2221146.contigs.RAST.CDS.1388 or ERR2221146.contigs.RAST.CDS.3042 or ERR2221146.contigs.RAST.CDS.260

6. Hydrolysis of L-alanyl-L-leucine (ALALEU1c), EC 3.4.11.23
   L-alanyl-L-leucine + H2O <=> L-alanine + L-leucine  (cytosol)
   Genes: (ERR2221146.contigs.RAST.CDS.3363 or ERR2221146.contigs.RAST.CDS.233) or ERR2221146.contigs.RAST.CDS.1388 or ERR2221146.contigs.RAST.CDS.3042 or ERR2221146.contigs.RAST.CDS.260

7. Hydrolysis of L-alanyl-L-threonine (ALATHR1c), EC 3.4.11.23
   L-alanyl-L-threonine + H2O <=> L-alanine + L-threonine  (cytosol)
   Genes: (ERR2221146.contigs.RAST.CDS.233 or ERR2221146.contigs.RAST.CDS.3363) or ERR2221146.contigs.RAST.CDS.1388 or ERR2221146.contigs.RAST.CDS.3042 or ERR2221146.contigs.RAST.CDS.260

8. Hydrolysis of L-methionyl-L-alanine (METALA1c), EC 3.4.11.23
   H2O + L-methionyl-L-alanine <=> L-alanine + L-methionine  (cytosol)
   Genes: (ERR2221146.contigs.RAST.CDS.233 or ERR2221146.contigs.RAST.CDS.3363) or ERR2221146.contigs.RAST.CDS.1388 or ERR2221146.contigs.RAST.CDS.3042 or ERR2221146.contigs.RAST.CDS.260

9. Hydrolysis of Glycyl-L-methionine (GLYMET1c), EC 3.4.11.23
   Glycyl-L-methionine + H2O <=> Glycine + L-methionine  (cytosol)
   Genes: (ERR2221146.contigs.RAST.CDS.233 or ERR2221146.contigs.RAST.CDS.3363) or ERR2221146.contigs.RAST.CDS.1388 or ERR2221146.contigs.RAST.CDS.3042 or ERR2221146.contigs.RAST.CDS.260

10. Hydrolysis of Glycyl-L-asparagine (GLYASN1c), EC 3.4.11.23
   Glycyl-L-asparagine + H2O <=> L-asparagine + Glycine  (cytosol)
   Genes: (ERR2221146.contigs.RAST.CDS.233 or ERR2221146.contigs.RAST.CDS.3363) or ERR2221146.contigs.RAST.CDS.1388 or ERR2221146.contigs.RAST.CDS.3042 or ERR2221146.contigs.RAST.CDS.260

11. Hydrolysis of Glycyl-L-aspartate (GLYASP1c), EC 3.4.11.23
   Glycyl-L-aspartate + H2O <=> L-aspartate + Glycine  (cytosol)
   Genes: (ERR2221146.contigs.RAST.CDS.233 or ERR2221146.contigs.RAST.CDS.3363) or ERR2221146.contigs.RAST.CDS.1388 or ERR2221146.contigs.RAST.CDS.3042 or ERR2221146.contigs.RAST.CDS.260

12. Hydrolysis of Glycyl-L-glutamine (GLYGLN1c), EC 3.4.11.23
   Glycyl-L-glutamine + H2O <=> L-glutamine + Glycine  (cytosol)
   Genes: (ERR2221146.contigs.RAST.CDS.3363 or ERR2221146.contigs.RAST.CDS.233) or ERR2221146.contigs.RAST.CDS.1388 or ERR2221146.contigs.RAST.CDS.3042 or ERR2221146.contigs.RAST.CDS.260

13. Hydrolysis of Glycyl-L-glutamate (GLYGLU1c), EC 3.4.11.23
   Glycyl-L-glutamate + H2O <=> L-glutamate + Glycine  (cytosol)
   Genes: (ERR2221146.contigs.RAST.CDS.233 or ERR2221146.contigs.RAST.CDS.3363) or ERR2221146.contigs.RAST.CDS.1388 or ERR2221146.contigs.RAST.CDS.3042 or ERR2221146.contigs.RAST.CDS.260

14. Hydrolysis of Glycylleucine (GLYLEUHYDROc), EC 3.4.11.2
   Glycylleucine + H2O <=> Glycine + L-leucine  (cytosol)
   Genes: (ERR2221146.contigs.RAST.CDS.233 or ERR2221146.contigs.RAST.CDS.3363) or ERR2221146.contigs.RAST.CDS.1388 or ERR2221146.contigs.RAST.CDS.3042 or ERR2221146.contigs.RAST.CDS.260

15. Hydrolysis of Glycylphenylalanine (GLYPHEHYc), EC 3.4.11.2
   Glycylphenylalanine + H2O <=> Glycine + L-phenylalanine  (cytosol)
   Genes: (ERR2221146.contigs.RAST.CDS.233 or ERR2221146.contigs.RAST.CDS.3363) or ERR2221146.contigs.RAST.CDS.1388 or ERR2221146.contigs.RAST.CDS.3042 or ERR2221146.contigs.RAST.CDS.260

16. Hydrolysis of Prolylglycine (GLYPROPRO1c), EC 3.4.13.18
   Glycylproline + H2O <=> Glycine + L-proline  (cytosol)
   Genes: (ERR2221146.contigs.RAST.CDS.233 or ERR2221146.contigs.RAST.CDS.3363) or ERR2221146.contigs.RAST.CDS.1388 or ERR2221146.contigs.RAST.CDS.3042 or ERR2221146.contigs.RAST.CDS.260

17. Hydrolysis of Glycyl-L-tyrosine (GLYTYR1c), EC 3.4.11.23
   Glycyl-L-tyrosine + H2O <=> Glycine + L-tyrosine  (cytosol)
   Genes: (ERR2221146.contigs.RAST.CDS.233 or ERR2221146.contigs.RAST.CDS.3363) or ERR2221146.contigs.RAST.CDS.1388 or ERR2221146.contigs.RAST.CDS.3042 or ERR2221146.contigs.RAST.CDS.260

18. Gly-Cys aminopeptidase (AMPTASEGC)
   Gly-Cys + H2O => L-cysteine + Glycine  (cytosol)
   Genes: (ERR2221146.contigs.RAST.CDS.3363 or ERR2221146.contigs.RAST.CDS.233) or ERR2221146.contigs.RAST.CDS.1388 or ERR2221146.contigs.RAST.CDS.3042 or ERR2221146.contigs.RAST.CDS.260